Cardiolipin Biosynthesis CL(i-15:0/17:0/i-17:0/i-20:0) (SMP0691903)

Organism: Rattus norvegicus
Category: Metabolite Pathway / Metabolic
Propagated by homology from SMP0237740

Summary:
Cardiolipin (CL) is an important component of the inner mitochondrial membrane where it constitutes about 20% of the total lipid composition. It is essential for the optimal function of numerous enzymes that are involved in mitochondrial energy metabolism (Wikipedia). Cardiolipin biosynthesis occurs mainly in the mitochondria, but there also exists an alternative synthesis route for CDP-diacylglycerol that takes place in the endoplasmic reticulum. This second route may supplement this pathway. All membrane-localized enzymes are coloured dark green in the image. First, dihydroxyacetone phosphate (or glycerone phosphate) from glycolysis is used by the cytosolic enzyme glycerol-3-phosphate dehydrogenase [NAD(+)] to synthesize sn-glycerol 3-phosphate. Second, the mitochondrial outer membrane enzyme glycerol-3-phosphate acyltransferase esterifies an acyl-group to the sn-1 position of sn-glycerol 3-phosphate to form 1-acyl-sn-glycerol 3-phosphate (lysophosphatidic acid or LPA). Third, the enzyme 1-acyl-sn-glycerol-3-phosphate acyltransferase converts LPA into phosphatidic acid (PA or 1,2-diacyl-sn-glycerol 3-phosphate) by esterifying an acyl-group to the sn-2 position of the glycerol backbone. PA is then transferred to the inner mitochondrial membrane to continue cardiolipin synthesis. Fourth, magnesium-dependent phosphatidate cytidylyltransferase catalyzes the conversion of PA into CDP-diacylglycerol. Fifth, CDP-diacylglycerol--glycerol-3-phosphate 3-phosphatidyltransferase synthesizes phosphatidylglycerophosphate (PGP). Sixth, phosphatidylglycerophosphatase and protein-tyrosine phosphatase dephosphorylates PGP to form phosphatidylglycerol (PG). Last, cardiolipin synthase catalyzes the synthesis of cardiolipin by transferring a phosphatidyl group from a second CDP-diacylglycerol to PG. It requires a divalent metal cation cofactor.

References:
PMID 15057822, PMID 22673903, PMID 15489334, PMID 15632090